152 (SBRG/bigg_models): Transport Outer Membrane Porin
Organism: an organism or community that the file does not name
21 reactions and 6 genes.

- 3-Phospho-D-glycerate [extracellular] <-> 3-Phospho-D-glycerate [periplasm]. 3 Phospho D glycerate transport via diffusion extracellular to periplasm, encoded by EKO11_3566 or EKO11_2437 or EKO11_1540.
- Isocitrate [extracellular] <-> Isocitrate [periplasm]. Citrate transport via diffusion extracellular to periplasm, encoded by EKO11_3566 or EKO11_2437 or EKO11_1540.
- L-Cystine [extracellular] <-> L-Cystine [periplasm]. L cystine transport via diffusion extracellular to periplasm, encoded by EKO11_3566 or EKO11_2437 or EKO11_1540.
- Oxaloacetate [extracellular] <-> Oxaloacetate [periplasm]. Oxaloacetate transport via diffusion extracellular to periplasm (EC 5.3.2.2), encoded by EKO11_2437 or EKO11_3566 or EKO11_1540.
- Tetrathionate [extracellular] <-> Tetrathionate [periplasm]. Tetrathionate transport via diffusion extracellular to periplasm, encoded by EKO11_3566 or EKO11_2437 or EKO11_1540.
- Salmochelin-SX [extracellular] <-> Salmochelin-SX [periplasm]. Salmochelin SX via diffusion extracellular to periplasm, encoded by EKO11_3566 or EKO11_2437 or EKO11_1540.
- cis-Aconitate [extracellular] <-> cis-Aconitate [periplasm]. Cisaconitat transport via diffusion extracellular to periplasm, encoded by EKO11_3566 or EKO11_2437 or EKO11_1540.
- Aminoimidazole-riboside [extracellular] <-> Aminoimidazole-riboside [periplasm]. Aminoimidazole riboside transport via diffusion extracellular to periplasm, encoded by EKO11_3566 or EKO11_2437 or EKO11_1540.
- 2-Deoxy-D-ribose [extracellular] <-> 2-Deoxy-D-ribose [periplasm]. Deoxyribose transport via diffusion extracellular to periplasm, encoded by EKO11_3566 or EKO11_2437 or EKO11_1540.
- 2-Aminoethylphosphonate [extracellular] <-> 2-Aminoethylphosphonate [periplasm]. AEP transport via diffusion extracellular to periplasm, encoded by EKO11_3566 or EKO11_2437 or EKO11_1540.
- D-Tagatose [extracellular] <-> D-Tagatose [periplasm]. D Tagatose transport via diffusion extracellular to periplasm, encoded by EKO11_3566 or EKO11_2437 or EKO11_1540.
- D-Glycerate-2-phosphate [extracellular] <-> D-Glycerate-2-phosphate [periplasm]. D Glycerate 2 phosphate transport via diffusion extracellular to periplasm, encoded by EKO11_3566 or EKO11_2437 or EKO11_1540.
- Formamide [extracellular] <-> Formamide [periplasm]. Formamide transport via diffusion extracellular to periplasm, encoded by EKO11_3566 or EKO11_2437 or EKO11_1540.
- cellobiose [extracellular] <-> Cellobiose [periplasm]. Cellobiose transport transport via diffusion extracellular to periplasm, encoded by EKO11_3566 or EKO11_2901 or EKO11_2437 or EKO11_1540.
- Cellobiose [periplasm] -> Cellobiose [cytosol]. Cellobiose transport via permease, encoded by EKO11_2282.
- Raffinose [extracellular] <-> Raffinose [periplasm]. Raffinose transport transport via diffusion extracellular to periplasm, encoded by EKO11_3566 or EKO11_2901 or EKO11_2437 or EKO11_1540.
- 3 Hydroxyphenylacetic acid [extracellular] <-> 3 Hydroxyphenylacetic acid [periplasm]. 3 hydroxyphenylacetic acid transport via diffusion extracellular to periplasm, encoded by EKO11_3566 or EKO11_2901 or EKO11_2437 or EKO11_1540.
- D Galactosamine [extracellular] <-> D Galactosamine [periplasm]. D Galactosamine transport transport via diffusion extracellular to periplasm, encoded by EKO11_3566 or EKO11_2901 or EKO11_2437 or EKO11_1540.
- Salicin [extracellular] <-> Salicin [periplasm]. Salicin transport transport via diffusion extracellular to periplasm, encoded by EKO11_3566 or EKO11_2901 or EKO11_2437 or EKO11_1540.
- Salicin [periplasm] -> Salicin [cytosol]. Salicin transport via permease, encoded by EKO11_2282.
- Sucrose [periplasm] -> Sucrose [cytosol]. Sucrose transport via permease, encoded by EKO11_1357.

Genes: EKO11_3566, EKO11_2437, EKO11_1540, EKO11_2901, EKO11_1357, EKO11_2282